One subsystem of GCA_029023865.1 (dienerlab/2026_strain_course), a genome-scale metabolic model of an organism or community that the file does not name: 77 reactions and 10 genes.

1. Dodecanoyl-[acyl-carrier protein]:malonyl-CoA C-acyltransferase(decarboxylating, oxoacyl- and enoyl-reducing), EC 2.3.1.85, 2.3.1.86
   H+ + NADH + (2E)-Dodecenoyl-[acp] -> NAD + Dodecanoyl-ACP  (cytosol)
   Genes: CP118969_1_1143 or CP118969_1_1276 or CP118969_1_1947

2. dodecanoyl-[acyl-carrier-protein]:malonyl-[acyl-carrier-protein] C-acyltransferase (decarboxylating), EC 2.3.1.180
   H+ + Dodecanoyl-ACP + Malonyl-acyl-carrierprotein- -> CO2 + 3-oxotetradecanoyl-acp + ACP  (cytosol)
   Genes: CP118969_1_1143 or CP118969_1_1276 or CP118969_1_1733 or CP118969_1_1752 or CP118969_1_1753 or CP118969_1_1756

3. (3R)-3-Hydroxytetradecanoyl-[acyl-carrier-protein]:NADP+ oxidoreductase, EC 2.3.1.85, 2.3.1.86
   NADP + HMA <-> H+ + NADPH + 3-oxotetradecanoyl-acp  (cytosol)
   Genes: CP118969_1_1143 or CP118969_1_1276 or CP118969_1_1753

4. acetyl-CoA:[acyl-carrier-protein] S-acetyltransferase, EC 2.3.1.180
   Acetyl-CoA + ACP <-> CoA + Acetyl-ACP  (cytosol)
   Genes: CP118969_1_1143 or CP118969_1_1276 or CP118969_1_1733 or CP118969_1_1753 or CP118969_1_1756

5. Acyl-[acyl-carrier-protein]:malonyl-[acyl-carrier-protein] C-acyltransferase (decarboxylating), EC 2.3.1.180
   H+ + Malonyl-acyl-carrierprotein- + Acetyl-ACP -> CO2 + Acetoacetyl-ACP + ACP  (cytosol)
   Genes: CP118969_1_1143 or CP118969_1_1276 or CP118969_1_1733 or CP118969_1_1752 or CP118969_1_1753 or CP118969_1_1756

6. (3R)-3-Hydroxybutanoyl-[acyl-carrier protein]:NADP+ oxidoreductase, EC 2.3.1.85, 2.3.1.86
   NADP + (R)-3-Hydroxybutanoyl-[acyl-carrier protein] <-> H+ + NADPH + Acetoacetyl-ACP  (cytosol)
   Genes: CP118969_1_1143 or CP118969_1_1276 or CP118969_1_1753

7. Malonyl-CoA:[acyl-carrier-protein] S-malonyltransferase, EC 2.3.1.85, 2.3.1.86
   Malonyl-CoA + ACP -> CoA + Malonyl-acyl-carrierprotein-  (cytosol)
   Genes: CP118969_1_1143 or CP118969_1_1276 or CP118969_1_1733 or CP118969_1_1753 or CP118969_1_1754

8. Octanoyl-[acyl-carrier protein]:malonyl-[acyl-carrier-protein] C-acyltransferase (decarboxylating), EC 2.3.1.180
   H+ + Octanoyl-ACP + Malonyl-acyl-carrierprotein- -> CO2 + 3-oxodecanoyl-acp + ACP  (cytosol)
   Genes: CP118969_1_1143 or CP118969_1_1276 or CP118969_1_1733 or CP118969_1_1752 or CP118969_1_1753 or CP118969_1_1756

9. (3R)-3-Hydroxydecanoyl-[acyl-carrier-protein]:NADP+ oxidoreductase, EC 2.3.1.85, 2.3.1.86
   H+ + NADPH + 3-oxodecanoyl-acp -> NADP + (R)-3-Hydroxydecanoyl-[acyl-carrier protein]  (cytosol)
   Genes: CP118969_1_1143 or CP118969_1_1276 or CP118969_1_1753

10. (3R)-3-Hydroxybutanoyl-[acyl-carrier-protein] hydro-lyase, EC 2.3.1.85, 2.3.1.86
   (R)-3-Hydroxydecanoyl-[acyl-carrier protein] <-> H2O + (2E)-Decenoyl-[acp]  (cytosol)
   Genes: CP118969_1_1143 or CP118969_1_1276 or CP118969_1_1733 or CP118969_1_1750 or CP118969_1_1753 or CP118969_1_1948

11. Decanoyl-[acyl-carrier protein]:malonyl-CoA C-acyltransferase(decarboxylating, oxoacyl- and enoyl-reducing), EC 2.3.1.85, 2.3.1.86
   H+ + NADH + (2E)-Decenoyl-[acp] -> NAD + Decanoyl-ACP  (cytosol)
   Genes: CP118969_1_1143 or CP118969_1_1276 or CP118969_1_1947

12. Decanoyl-[acyl-carrier protein]:malonyl-[acyl-carrier-protein] C-acyltransferase (decarboxylating), EC 2.3.1.180
   H+ + Decanoyl-ACP + Malonyl-acyl-carrierprotein- -> CO2 + 3-oxododecanoyl-acp + ACP  (cytosol)
   Genes: CP118969_1_1143 or CP118969_1_1276 or CP118969_1_1733 or CP118969_1_1752 or CP118969_1_1753 or CP118969_1_1756

13. (3R)-3-Hydroxydodecanoyl-[acyl-carrier-protein]:NADP+ oxidoreductase, EC 2.3.1.85, 2.3.1.86
   NADP + D-3-Hydroxydodecanoyl-[acp] <-> H+ + NADPH + 3-oxododecanoyl-acp  (cytosol)
   Genes: CP118969_1_1143 or CP118969_1_1276 or CP118969_1_1753

14. Tetradecanoyl-[acyl-carrier protein]:malonyl-[acyl-carrier-protein] C-acyltransferase (decarboxylating), EC 2.3.1.180
   H+ + Myristoyl-ACP + Malonyl-acyl-carrierprotein- -> CO2 + 3-oxohexadecanoyl-acp + ACP  (cytosol)
   Genes: CP118969_1_1143 or CP118969_1_1276 or CP118969_1_1733 or CP118969_1_1752 or CP118969_1_1753 or CP118969_1_1756

15. (3R)-3-Hydroxypalmitoyl-[acyl-carrier-protein]:NADP+ oxidoreductase, EC 2.3.1.85, 2.3.1.86
   NADP + R-3-hydroxypalmitoyl-acyl-carrierprotein- <-> H+ + NADPH + 3-oxohexadecanoyl-acp  (cytosol)
   Genes: CP118969_1_1143 or CP118969_1_1276 or CP118969_1_1753

16. butyryl-[acyl-carrier protein]:malonyl-[acyl-carrier-protein] C-acyltransferase (decarboxylating), EC 2.3.1.180
   H+ + Butyryl-ACP + Malonyl-acyl-carrierprotein- -> CO2 + 3-Oxohexanoyl-[acp] + ACP  (cytosol)
   Genes: CP118969_1_1143 or CP118969_1_1276 or CP118969_1_1733 or CP118969_1_1752 or CP118969_1_1753 or CP118969_1_1756

17. (3R)-3-Hydroxyhexanoyl-[acyl-carrier-protein]:NADP+ oxidoreductase, EC 2.3.1.85, 2.3.1.86
   NADP + D-3-Hydroxyhexanoyl-[acp] <-> H+ + NADPH + 3-Oxohexanoyl-[acp]  (cytosol)
   Genes: CP118969_1_1143 or CP118969_1_1276 or CP118969_1_1753

18. hexanoyl-[acyl-carrier protein]:malonyl-[acyl-carrier-protein] C-acyltransferase (decarboxylating), EC 2.3.1.180
   H+ + Hexanoyl-ACP + Malonyl-acyl-carrierprotein- -> CO2 + 3-oxooctanoyl-acp + ACP  (cytosol)
   Genes: CP118969_1_1143 or CP118969_1_1276 or CP118969_1_1733 or CP118969_1_1752 or CP118969_1_1753 or CP118969_1_1756

19. (3R)-3-Hydroxyoctanoyl-[acyl-carrier-protein]:NADP+ oxidoreductase, EC 2.3.1.85, 2.3.1.86
   NADP + (R)-3-Hydroxyoctanoyl-[acyl-carrier protein] <-> H+ + NADPH + 3-oxooctanoyl-acp  (cytosol)
   Genes: CP118969_1_1143 or CP118969_1_1276 or CP118969_1_1753

20. 3-oxoacyl-[acyl-carrier-protein] synthase (n-C12:1), EC 2.3.1.179, 2.3.1.41
   H+ + Malonyl-acyl-carrierprotein- + cis-dec-3-enoyl-[acyl-carrier protein] -> CO2 + ACP + 3-oxo-cis-dodec-5-enoyl-[acyl-carrier protein]  (cytosol)
   Genes: CP118969_1_1752

21. 3-oxoacyl-[acyl-carrier-protein] reductase (n-C12:1), EC 1.1.1.100
   H+ + NADPH + 3-oxo-cis-dodec-5-enoyl-[acyl-carrier protein] <-> NADP + (R)-3-hydroxy-cis-dodec-5-enoyl-[acyl-carrier protein]  (cytosol)

22. 3-hydroxyacyl-[acyl-carrier-protein] dehydratase (n-C12:1), EC 4.2.1.59
   (R)-3-hydroxy-cis-dodec-5-enoyl-[acyl-carrier protein] -> H2O + trans-3-cis-5-dodecenoyl-[acyl-carrier protein]  (cytosol)
   Genes: CP118969_1_1750 or CP118969_1_1948

23. enoyl-[acyl-carrier-protein] reductase (NADH) (n-C12:1), EC 1.3.1.9
   H+ + NADH + trans-3-cis-5-dodecenoyl-[acyl-carrier protein] <-> NAD + cis-dodec-5-enoyl-[acyl-carrier protein]  (cytosol)
   Genes: CP118969_1_1947

24. 3-oxoacyl-[acyl-carrier-protein] synthase (n-C14:1), EC 2.3.1.179, 2.3.1.41
   H+ + Malonyl-acyl-carrierprotein- + cis-dodec-5-enoyl-[acyl-carrier protein] -> CO2 + ACP + 3-oxo-cis-myristol-7-eoyl-[acyl-carrier protein]  (cytosol)
   Genes: CP118969_1_1752

25. 3-oxoacyl-[acyl-carrier-protein] reductase (n-C14:1), EC 1.1.1.100
   H+ + NADPH + 3-oxo-cis-myristol-7-eoyl-[acyl-carrier protein] <-> NADP + (R)-3-hydroxy-cis-myristol-7-eoyl-[acyl-carrier protein]  (cytosol)

26. 3-hydroxyacyl-[acyl-carrier-protein] dehydratase (n-C14:1), EC 4.2.1.59
   (R)-3-hydroxy-cis-myristol-7-eoyl-[acyl-carrier protein] -> H2O + trans-3-cis-7-myristoleoyl-[acyl-carrier protein]  (cytosol)
   Genes: CP118969_1_1750 or CP118969_1_1948

27. enoyl-[acyl-carrier-protein] reductase (NADH) (n-C14:1), EC 1.3.1.9
   H+ + NADH + trans-3-cis-7-myristoleoyl-[acyl-carrier protein] <-> NAD + Tetradecenoyl-ACP  (cytosol)
   Genes: CP118969_1_1947

28. 3-oxoacyl-[acyl-carrier-protein] synthase (n-C16:1), EC 2.3.1.179, 2.3.1.41
   H+ + Malonyl-acyl-carrierprotein- + Tetradecenoyl-ACP -> CO2 + ACP + 3-oxo-cis-palm-9-eoyl-[acyl-carrier protein]  (cytosol)
   Genes: CP118969_1_1752

29. 3-oxoacyl-[acyl-carrier-protein] reductase (n-C16:1), EC 1.1.1.100
   H+ + NADPH + 3-oxo-cis-palm-9-eoyl-[acyl-carrier protein] <-> NADP + (R)-3-hydroxy-cis-palm-9-eoyl-[acyl-carrier protein]  (cytosol)

30. 3-hydroxyacyl-[acyl-carrier-protein] dehydratase (n-C16:1), EC 4.2.1.59
   (R)-3-hydroxy-cis-palm-9-eoyl-[acyl-carrier protein] -> H2O + trans-3-cis-9-palmitoleoyl-[acyl-carrier protein]  (cytosol)
   Genes: CP118969_1_1750 or CP118969_1_1948

31. enoyl-[acyl-carrier-protein] reductase (NADH) (n-C16:1), EC 1.3.1.9
   H+ + NADH + trans-3-cis-9-palmitoleoyl-[acyl-carrier protein] <-> NAD + Hexadecenoyl-ACP  (cytosol)
   Genes: CP118969_1_1947

32. 3-oxoacyl-[acyl-carrier-protein] synthase (n-C18:1), EC 2.3.1.179, 2.3.1.41
   H+ + Malonyl-acyl-carrierprotein- + Hexadecenoyl-ACP -> CO2 + ACP + 3-oxo-cis-vacc-11-enoyl-[acyl-carrier protein]  (cytosol)
   Genes: CP118969_1_1752

33. 3-oxoacyl-[acyl-carrier-protein] reductase (n-C18:1), EC 1.1.1.100
   H+ + NADPH + 3-oxo-cis-vacc-11-enoyl-[acyl-carrier protein] <-> NADP + (R)-3-hydroxy-cis-vacc-11-enoyl-[acyl-carrier protein]  (cytosol)

34. 3-hydroxyacyl-[acyl-carrier-protein] dehydratase (n-C18:1), EC 4.2.1.59
   (R)-3-hydroxy-cis-vacc-11-enoyl-[acyl-carrier protein] -> H2O + trans-3-cis-11-vacceoyl-[acyl-carrier protein]  (cytosol)
   Genes: CP118969_1_1750 or CP118969_1_1948

35. enoyl-[acyl-carrier-protein] reductase (NADH) (n-C18:1), EC 1.3.1.9
   H+ + NADH + trans-3-cis-11-vacceoyl-[acyl-carrier protein] <-> NAD + Octadecenoyl-ACP  (cytosol)
   Genes: CP118969_1_1947

36. 3-oxoacyl-[acyl-carrier-protein] synthase (n-C18:0), EC 2.3.1.179, 2.3.1.41
   H+ + Malonyl-acyl-carrierprotein- + Palmitoyl-ACP -> CO2 + ACP + 3-Oxooctadecanoyl-[acyl-carrier protein]  (cytosol)
   Genes: CP118969_1_1752

37. 3-oxoacyl-[acyl-carrier-protein] reductase (n-C18:0), EC 1.1.1.100
   H+ + NADPH + 3-Oxooctadecanoyl-[acyl-carrier protein] <-> NADP + R-3-Hydroxyoctadecanoyl-acyl-carrierprotein-  (cytosol)

38. 3-hydroxyacyl-[acyl-carrier-protein] dehydratase (n-C18:0), EC 4.2.1.59
   R-3-Hydroxyoctadecanoyl-acyl-carrierprotein- -> H2O + trans-octadec-2-enoyl-[acyl-carrier protein]  (cytosol)
   Genes: CP118969_1_1750 or CP118969_1_1948

39. b-ketoacyl synthetase (Iso-C14:0), EC 2.3.1.179, 2.3.1.41
   12 H+ + 8 NADPH + 4 Malonyl-acyl-carrierprotein- + Iso-C6:0 ACP -> 4 H2O + 4 CO2 + 8 NADP + 4 ACP + Iso-C14:0 ACP  (cytosol)
   Genes: CP118969_1_1752

40. b-ketoacyl synthetase (Iso-C15:0), EC 2.3.1.179, 2.3.1.41
   12 H+ + 8 NADPH + 4 Malonyl-acyl-carrierprotein- + Iso-C7:0 ACP -> 4 H2O + 4 CO2 + 8 NADP + 4 ACP + iso-C15:0 ACP  (cytosol)
   Genes: CP118969_1_1752

41. b-ketoacyl synthetase (C15:0), EC 2.3.1.179, 2.3.1.41
   15 H+ + 10 NADPH + 5 Malonyl-acyl-carrierprotein- + Fatty Acid (n-C5:0 ACP) -> 5 H2O + 5 CO2 + 10 NADP + 5 ACP + pentadecanoyl-ACP (n-C15:0ACP)  (cytosol)
   Genes: CP118969_1_1752

42. b-ketoacyl synthetase (Iso-C16:0), EC 2.3.1.179, 2.3.1.41
   15 H+ + 10 NADPH + 5 Malonyl-acyl-carrierprotein- + Iso-C6:0 ACP -> 5 H2O + 5 CO2 + 10 NADP + 5 ACP + Iso-C16:0 ACP  (cytosol)
   Genes: CP118969_1_1752

43. b-ketoacyl synthetase (C17:0), EC 2.3.1.179, 2.3.1.41
   18 H+ + 12 NADPH + 6 Malonyl-acyl-carrierprotein- + Fatty Acid (n-C5:0 ACP) -> 6 H2O + 6 CO2 + 12 NADP + 6 ACP + heptadecanoyl-ACP (n-C17:0ACP)  (cytosol)
   Genes: CP118969_1_1752

44. (3R)-3-Hydroxybutanoyl-[acyl-carrier-protein] hydro-lyase, EC 4.2.1.59
   (R)-3-Hydroxybutanoyl-[acyl-carrier protein] -> H2O + But-2-enoyl-[acyl-carrier protein]  (cytosol)
   Genes: CP118969_1_1750 or CP118969_1_1948

45. Butyryl-[acyl-carrier protein]:malonyl-CoA C-acyltransferase(decarboxylating, oxoacyl- and enoyl-reducing), EC 2.3.1.85, 2.3.1.86
   H+ + NADH + But-2-enoyl-[acyl-carrier protein] -> NAD + Butyryl-ACP  (cytosol)
   Genes: CP118969_1_1143 or CP118969_1_1276 or CP118969_1_1947

46. 3-hydroxyacyl-[acyl-carrier-protein] dehydratase (n-C4:0), EC 4.2.1.59
   (R)-3-Hydroxyacyl-[acyl-carrier protein] <-> H2O + But-2-enoyl-[acyl-carrier protein]  (cytosol)
   Genes: CP118969_1_1750 or CP118969_1_1948

47. (3R)-3-Hydroxybutanoyl-[acyl-carrier-protein] hydro-lyase, EC 2.3.1.85, 2.3.1.86
   D-3-Hydroxyhexanoyl-[acp] <-> H2O + (2E)-Hexenoyl-[acp]  (cytosol)
   Genes: CP118969_1_1143 or CP118969_1_1276 or CP118969_1_1733 or CP118969_1_1750 or CP118969_1_1753 or CP118969_1_1948

48. Hexanoyl-[acyl-carrier protein]:malonyl-CoA C-acyltransferase(decarboxylating, oxoacyl- and enoyl-reducing), EC 2.3.1.85, 2.3.1.86
   H+ + NADH + (2E)-Hexenoyl-[acp] -> NAD + Hexanoyl-ACP  (cytosol)
   Genes: CP118969_1_1143 or CP118969_1_1276 or CP118969_1_1947

49. (3R)-3-Hydroxypalmitoyl-[acyl-carrier-protein] hydro-lyase, EC 2.3.1.85, 2.3.1.86
   R-3-hydroxypalmitoyl-acyl-carrierprotein- <-> H2O + (2E)-Hexadecenoyl-[acp]  (cytosol)
   Genes: CP118969_1_1143 or CP118969_1_1276 or CP118969_1_1733 or CP118969_1_1750 or CP118969_1_1753 or CP118969_1_1948

50. Hexadecanoyl-[acyl-carrier protein]:malonyl-CoA C-acyltransferase(decarboxylating, oxoacyl- and enoyl-reducing), EC 2.3.1.85, 2.3.1.86
   H+ + NADH + (2E)-Hexadecenoyl-[acp] -> NAD + hexadecanoyl-acp  (cytosol)
   Genes: CP118969_1_1143 or CP118969_1_1276 or CP118969_1_1947

51. trans hexadecenoyl-[acp] reductase, EC 1.3.1.9
   H+ + NADH + (2E)-Hexadecenoyl-[acp] -> NAD + Palmitoyl-ACP  (cytosol)
   Genes: CP118969_1_1947

52. (3R)-3-Hydroxybutanoyl-[acyl-carrier-protein] hydro-lyase, EC 2.3.1.85, 2.3.1.86
   (R)-3-Hydroxyoctanoyl-[acyl-carrier protein] -> H2O + (2E)-Octenoyl-[acp]  (cytosol)
   Genes: CP118969_1_1143 or CP118969_1_1276 or CP118969_1_1733 or CP118969_1_1750 or CP118969_1_1753 or CP118969_1_1948

53. Octanoyl-[acyl-carrier protein]:malonyl-CoA C-acyltransferase(decarboxylating, oxoacyl- and enoyl-reducing), EC 2.3.1.85, 2.3.1.86
   H+ + NADH + (2E)-Octenoyl-[acp] -> NAD + Octanoyl-ACP  (cytosol)
   Genes: CP118969_1_1143 or CP118969_1_1276 or CP118969_1_1947

54. (3R)-3-Hydroxypalmitoyl-[acyl-carrier-protein] hydro-lyase, EC 2.3.1.85, 2.3.1.86
   HMA <-> H2O + (2E)-Tetradecenoyl-[acp]  (cytosol)
   Genes: CP118969_1_1143 or CP118969_1_1276 or CP118969_1_1733 or CP118969_1_1750 or CP118969_1_1753 or CP118969_1_1948

55. Tetradecanoyl-[acyl-carrier protein]:malonyl-CoA C-acyltransferase(decarboxylating, oxoacyl- and enoyl-reducing), EC 2.3.1.85, 2.3.1.86
   H+ + NADH + (2E)-Tetradecenoyl-[acp] -> NAD + Myristoyl-ACP  (cytosol)
   Genes: CP118969_1_1143 or CP118969_1_1276 or CP118969_1_1947

56. 4-methyl-3-oxo-hexanoyl-ACP:NADP+ oxidoreductase, EC 1.1.1.100
   H+ + NADPH + 4-methyl-3-oxo-hexanoyl-ACP <-> NADP + 4-methyl-3-hydroxy-hexanoyl-ACP  (cytosol)

57. 6-methyl-3-oxo-octanoyl-ACP:NADP+ oxidoreductase, EC 1.1.1.100
   H+ + NADPH + 6-methyl-3-oxo-octanoyl-ACP <-> NADP + 6-methyl-3-hydroxy-octanoyl-ACP  (cytosol)

58. 8-methyl-3-oxo-decanoyl-ACP:NADP+ oxidoreductase, EC 1.1.1.100
   H+ + NADPH + 8-methyl-3-oxo-decanoyl-ACP <-> NADP + 8-methyl-3-hydroxy-decanoyl-ACP  (cytosol)

59. 10-methyl-3-oxo-dodecanoyl-ACP:NADP+ oxidoreductase, EC 1.1.1.100
   H+ + NADPH + 10-methyl-3-oxo-dodecanoyl-ACP <-> NADP + 10-methyl-3-hydroxy-dodecanoyl-ACP  (cytosol)

60. 12-methyl-3-oxo-tetra-decanoyl-ACP:NADP+ oxidoreductase, EC 1.1.1.100
   H+ + NADPH + 12-methyl-3-oxo-tetra-decanoyl-ACP <-> NADP + 12-methyl-3-hydroxy-tetra-decanoyl-ACP  (cytosol)

61. 14-methyl-3-oxo-hexa-decanoyl-ACP:NADP+ oxidoreductase, EC 1.1.1.100
   H+ + NADPH + 14-methyl-3-oxo-hexa-decanoyl-ACP <-> NADP + 14-methyl-3-hydroxy-hexa-decanoyl-ACP  (cytosol)

62. 5-methyl-3-oxo-hexanoyl-ACP:NADP+ oxidoreductase, EC 1.1.1.100
   H+ + NADPH + 5-methyl-3-oxo-hexanoyl-ACP <-> NADP + 5-methyl-3-hydroxy-hexanoyl-ACP  (cytosol)

63. 7-methyl-3-oxo-octanoyl-ACP:NADP+ oxidoreductase, EC 1.1.1.100
   H+ + NADPH + 7-methyl-3-oxo-octanoyl-ACP <-> NADP + 7-methyl-3-hydroxy-octanoyl-ACP  (cytosol)

64. 9-methyl-3-oxo-decanoyl-ACP:NADP+ oxidoreductase, EC 1.1.1.100
   H+ + NADPH + 9-methyl-3-oxo-decanoyl-ACP <-> NADP + 9-methyl-3-hydroxy-decanoyl-ACP  (cytosol)

65. 11-methyl-3-oxo-dodecanoyl-ACP:NADP+ oxidoreductase, EC 1.1.1.100
   H+ + NADPH + 11-methyl-3-oxo-dodecanoyl-ACP <-> NADP + 11-methyl-3-hydroxy-dodecanoyl-ACP  (cytosol)

66. 13-methyl-3-oxo-tetra-decanoyl-ACP:NADP+ oxidoreductase, EC 1.1.1.100
   H+ + NADPH + 13-methyl-3-oxo-tetra-decanoyl-ACP <-> NADP + 13-methyl-3-hydroxy-tetra-decanoyl-ACP  (cytosol)

67. 15-methyl-3-oxo-hexa-decanoyl-ACP:NADP+ oxidoreductase, EC 1.1.1.100
   H+ + NADPH + 15-methyl-3-oxo-hexa-decanoyl-ACP <-> NADP + 15-methyl-3-hydroxy-hexa-decanoyl-ACP  (cytosol)

68. 4-methyl-3-oxo-pentanoyl-ACP:NADP+ oxidoreductase, EC 1.1.1.100
   H+ + NADPH + 4-methyl-3-oxo-pentanoyl-ACP <-> NADP + 4-methyl-3-hydroxy-pentanoyl-ACP  (cytosol)

69. 6-methyl-3-oxo-heptanoyl-ACP:NADP+ oxidoreductase, EC 1.1.1.100
   H+ + NADPH + 6-methyl-3-oxo-heptanoyl-ACP <-> NADP + 6-methyl-3-hydroxy-heptanoyl-ACP  (cytosol)

70. 8-methyl-3-oxo-nonanoyl-ACP:NADP+ oxidoreductase, EC 1.1.1.100
   H+ + NADPH + 8-methyl-3-oxo-nonanoyl-ACP <-> NADP + 8-methyl-3-hydroxy-nonanoyl-ACP  (cytosol)

71. 10-methyl-3-oxo-undecanoyl-ACP:NADP+ oxidoreductase, EC 1.1.1.100
   H+ + NADPH + 10-methyl-3-oxo-undecanoyl-ACP <-> NADP + 10-methyl-3-hydroxy-undecanoyl-ACP  (cytosol)

72. 12-methyl-3-oxo-tridecanoyl-ACP:NADP+ oxidoreductase, EC 1.1.1.100
   H+ + NADPH + 12-methyl-3-oxo-tridecanoyl-ACP <-> NADP + 12-methyl-3-hydroxy-tridecanoyl-ACP  (cytosol)

73. 14-methyl-3-oxo-pentadecanoyl-ACP:NADP+ oxidoreductase, EC 1.1.1.100
   H+ + NADPH + 14-methyl-3-oxo-pentadecanoyl-ACP <-> NADP + 14-methyl-3-hydroxy-pentadecanoyl-ACP  (cytosol)

74. 3-Hydroxyoctodecanoyl-ACP:NADP+ oxidoreductase, EC 1.1.1.100
   H+ + NADPH + 3-Oxooctodecanoyl-ACP <-> NADP + 3-Hydroxyoctodecanoyl-ACP  (cytosol)

75. acyl-[acyl-carrier-protein]:NAD+ oxidoreductase, EC 1.3.1.9
   H+ + NADH + trans-2,3-Dehydroacyl-[acyl-carrier protein] -> NAD + Acyl-[acyl-carrier protein]  (cytosol)
   Genes: CP118969_1_1947

76. (3R)-3-Hydroxypalmitoyl-[acyl-carrier protein] hydro-lyase, EC 4.2.1.59
   R-3-hydroxypalmitoyl-acyl-carrierprotein- <-> H2O + 2-Hexadecenoyl-[acyl-carrier protein]  (cytosol)
   Genes: CP118969_1_1750 or CP118969_1_1948

77. rxn07579, EC 1.3.1.9
   H+ + NADH + (2E)-Octadecenoyl-[acp] -> NAD + Stearoyl-[acyl-carrier protein]  (cytosol)
   Genes: CP118969_1_1947

Subsystem: mycolate biosynthesis